# Cardiolipin Biosynthesis CL(i-12:0/16:0/a-17:0/23:0) (SMP0235266)

Organism: Homo sapiens
Category: Metabolite Pathway / Metabolic

## Summary
Cardiolipin (CL) is an important component of the inner mitochondrial membrane where it constitutes about 20% of the total lipid composition. It is essential for the optimal function of numerous enzymes that are involved in mitochondrial energy metabolism (Wikipedia). Cardiolipin biosynthesis occurs mainly in the mitochondria, but there also exists an alternative synthesis route for CDP-diacylglycerol that takes place in the endoplasmic reticulum. This second route may supplement this pathway. All membrane-localized enzymes are coloured dark green in the image. First, dihydroxyacetone phosphate (or glycerone phosphate) from glycolysis is used by the cytosolic enzyme glycerol-3-phosphate dehydrogenase [NAD(+)] to synthesize sn-glycerol 3-phosphate. Second, the mitochondrial outer membrane enzyme glycerol-3-phosphate acyltransferase esterifies an acyl-group to the sn-1 position of sn-glycerol 3-phosphate to form 1-acyl-sn-glycerol 3-phosphate (lysophosphatidic acid or LPA). Third, the enzyme 1-acyl-sn-glycerol-3-phosphate acyltransferase converts LPA into phosphatidic acid (PA or 1,2-diacyl-sn-glycerol 3-phosphate) by esterifying an acyl-group to the sn-2 position of the glycerol backbone. PA is then transferred to the inner mitochondrial membrane to continue cardiolipin synthesis. Fourth, magnesium-dependent phosphatidate cytidylyltransferase catalyzes the conversion of PA into CDP-diacylglycerol. Fifth, CDP-diacylglycerol--glycerol-3-phosphate 3-phosphatidyltransferase synthesizes phosphatidylglycerophosphate (PGP). Sixth, phosphatidylglycerophosphatase and protein-tyrosine phosphatase dephosphorylates PGP to form phosphatidylglycerol (PG). Last, cardiolipin synthase catalyzes the synthesis of cardiolipin by transferring a phosphatidyl group from a second CDP-diacylglycerol to PG. It requires a divalent metal cation cofactor.

## Reactions among these elements
1. Dihydroxyacetone phosphate + NADH => Glycerol 3-phosphate + NAD; enzyme: Glycerol-3-phosphate dehydrogenase [NAD(+)], cytoplasmic (GPD1)
2. Isododecanoyl-CoA + Glycerol 3-phosphate => Coenzyme A + LysoPA(i-12:0/0:0); enzyme: Glycerol-3-phosphate acyltransferase (GPAM)

## Proteins
Glycerol-3-phosphate dehydrogenase [NAD(+)], cytoplasmic (GPD1, P21695); 1-Acyl-sn-glycerol-3-phosphate acyltransferase epsilon (AGPAT5, Q9NUQ2); Phosphatidate cytidylyltransferase 2 (CDS2, O95674); CDP-diacylglycerol--glycerol-3-phosphate 3-phosphatidyltransferase, mitochondrial (PGS1, Q32NB8); Phosphatidylglycerophosphatase and protein-tyrosine phosphatase 1 (PTPMT1, Q8WUK0); Cardiolipin synthase (CRLS1, Q9UJA2); Glycerol-3-phosphate acyltransferase

## Genes in the diagram
GPAM

## Metabolites
Coenzyme A; Cytidine monophosphate; Cytidine triphosphate; Dihydroxyacetone phosphate; Glycerol 3-phosphate; Hydrogen Ion; Isododecanoyl-CoA; LysoPA(i-12:0/0:0); NAD; NADH; PG(16:0/16:0); Phosphate; Pyrophosphate; Water

## References
PMID 16678169, PMID 21173190, PMID 22409430, PMID 16460752, PMID 24549054, PMID 7772607, PMID 14702039, PMID 17974005